Nitrogen metabolism - Nitratiruptor sp. YY08-10
KEGG pathway nih00910
Organism: Nitratiruptor sp. YY08-10 (Prokaryotes > Bacteria > Campylobacterota > Nitratiruptor)
Projected from a reference pathway through KEGG orthologs, so not all of it need apply to this organism.
Only part of this genome's gene assignments is listed here.
Class: Metabolism > Energy metabolism

The biological process of the nitrogen cycle is a complex interplay among different microorganisms catalyzing different reactions, where nitrogen is found in various oxidation states ranging from +5 in nitrate to -3 in ammonia. The core nitrogen cycle involves four reduction pathways and two oxidation pathways. Nitrogen fixation is the process of reducing atmospheric molecular nitrogen to ammonia, a biologically useful reduced form incorporated into amino acids and other vital compounds. The ability of fixing atmospheric nitrogen by the nitrogenase enzyme complex is present in restricted prokaryotes (diazotrophs). The other reduction pathways are assimilatory nitrate reduction and dissimilatory nitrate reduction both for conversion to ammonia, and denitrification. Denitrification is a respiration in which nitrate or nitrite is reduced as a terminal electron acceptor under low oxygen or anoxic conditions, producing gaseous nitrogen compounds (N2, NO and N2O) to the atmosphere. The two oxidation pathways are nitrification and anaerobic ammonium oxidation (anammox). Nitrification is the oxidation of ammonia (NH3) with oxygen into nitrite followed by the oxidation of nitrite into nitrate. The first step is performed by ammonia-oxidizing microorganisms (e.g., Nitrosomonas and Nitrosococcus) and the second step by nitrite-oxidizing microorganisms (e.g., Nitrobacter). Anammox is a biochemical process of oxidizing ammonium (NH4+) into dinitrogen gas (N2) using nitrite as an electron acceptor. It occurs in the anammoxosome, a membrane bound compartment inside the cytoplasm, of anammox bacteria (e.g., Planctomycetes).

## Reactions
  Nitrite => Nitric oxide. Nitric oxide + H2O + Ferricytochrome c <=> Nitrite + Ferrocytochrome c + H+ (R00783, EC 1.7.2.1). Catalysed by nitrite reductase (NO-forming) / hydroxylamine reductase: NitYY0810_C1853.
  Nitrite => Nitric oxide. Nitric oxide + H2O + Oxidized azurin <=> Nitrite + Reduced azurin + H+ (R00785, EC 1.7.2.1). Catalysed by nitrite reductase (NO-forming) / hydroxylamine reductase: NitYY0810_C1853.
  Hydroxylamine => Ammonia. Ammonia + NAD+ + H2O <=> Hydroxylamine + NADH + H+ (R00143, EC 1.7.99.1). Catalysed by nitrite reductase (NO-forming) / hydroxylamine reductase: NitYY0810_C1853.
  Nitrile => Ammonia. Nitrile + 2 H2O <=> Carboxylate + Ammonia (R00540, EC 3.5.5.1). Catalysed by nitrilase: NitYY0810_C1357.

## Modules complete in this genome
  Denitrification, nitrate => nitrogen (M00529)
